One subsystem of Model Exported from COBRA Toolbox (arendma/COMMIT), a genome-scale metabolic model of Chlamydomonas reinhardtii: 19 reactions and 12 genes.

reaction | equation | compartment | EC | gene rule | PMID
(3R)-3-Hydroxybutanoyl-CoA hydro-lyase | (R)-3-Hydroxybutanoyl-CoA <-> Crotonoyl-CoA + H2O | cytosol | 4.2.1.55 | Cre02.g091850.t1.2 | -
butanoyl-CoA:(acceptor) 2,3-oxidoreductase | Butanoyl-CoA + NAD+ <-> Crotonoyl-CoA + H+ + NADH | cytosol | - | Cre06.g296400.t1.2 | -
3-Hydroxybutanoyl-CoA hydro-lyase | (S)-3-Hydroxybutanoyl-CoA <-> Crotonoyl-CoA + H2O | cytosol | - | Cre16.g695050.t1.2 or Cre02.g091850.t1.2 | -
3-Hydroxybutanoate:NAD+ oxidoreductase, mitochondria | (R)-3-Hydroxybutanoate + NAD+ <-> Acetoacetate + H+ + NADH | mitochondria | - | Cre07.g352450.t1.2 | -
3-Hydroxybutanoate:NAD+ oxidoreductase, glyoxysome | (R)-3-Hydroxybutanoate + NAD+ <-> Acetoacetate + H+ + NADH | glyoxysome | 1.1.1.30 | Cre07.g352450.t1.2 | -
2-Acetolactate pyruvate-lyase (carboxylating), chloroplast | 2-(alpha-Hydroxyethyl)thiamine diphosphate + Pyruvate -> (S)-2-Acetolactate + Thiamine diphosphate | chloroplast | 2.2.1.6 | Cre01.g055453.t1.1 and Cre09.g386758.t1.1 | -
2-Acetolactate pyruvate-lyase (carboxylating), mitochondria | 2-(alpha-Hydroxyethyl)thiamine diphosphate + Pyruvate -> (S)-2-Acetolactate + Thiamine diphosphate | mitochondria | 2.2.1.6 | Cre01.g055453.t1.1 and Cre09.g386758.t1.1 | -
butanal:NAD+ oxidoreductase (CoA-acylating) | Butanal + CoA + NAD+ -> Butanoyl-CoA + H+ + NADH | cytosol | - | Cre17.g746997.t1.1 | -
butanoyl-CoA:acetate CoA transferase | Acetate + Butanoyl-CoA <-> Acetyl-CoA + Butyrate (n-C4:0) | cytosol | - | - | -
butanal:NAD+ oxidoreductase (CoA-acylating), chloroplast | Butanal + CoA + NAD+ -> Butanoyl-CoA + H+ + NADH | chloroplast | 1.2.1.10, 1.2.1.57, 1.2.1.87 | Cre17.g746997.t1.1 | -
butanol synthase | Butanal + H+ + NADH -> 1-Butanol + NAD+ | cytosol | 1.1.1, 1.1.1.- | Cre09.g398252.t1.1 | -
butanol synthase (NADPH) | Butanal + H+ + NADPH -> 1-Butanol + NADP+ | cytosol | 1.1.1, 1.1.1.-, 1.1.1.1 | Cre09.g398252.t1.1 | -
succinate-semialdehyde:NAD+ oxidoreductase, chloroplast | H2O + NAD+ + Succinic semialdehyde -> 2 H+ + NADH + Succinate | chloroplast | 1.2.1.16, 1.2.1.24 | Cre08.g381702.t1.1 | -
succinate-semialdehyde:NAD+ oxidoreductase, mitochondria | H2O + NAD+ + Succinic semialdehyde -> 2 H+ + NADH + Succinate | mitochondria | - | Cre08.g381702.t1.1 | -
3-Hydroxybutanoyl-CoA hydro-lyase, mitochondria | (S)-3-Hydroxybutanoyl-CoA <-> Crotonoyl-CoA + H2O | mitochondria | - | Cre10.g463150.t1.1 or Cre16.g695050.t1.2 or Cre03.g190850.t1.2 | -
3-Hydroxybutanoyl-CoA:NADP+ oxidoreductase | Acetoacetyl-CoA + H+ + NADPH <-> (S)-3-Hydroxybutanoyl-CoA + NADP+ | cytosol | 1.1.1.157, 1.1.1.35 | Cre12.g534350.t1.2 | -
3-Hydroxybutanoyl-CoA:NAD+ oxidoreductase | (S)-3-Hydroxybutanoyl-CoA + NAD+ -> Acetoacetyl-CoA + H+ + NADH | cytosol | - | Cre16.g695050.t1.2 | -
3-Hydroxybutanoyl-CoA:NADP+ oxidoreductase, mitochondria | Acetoacetyl-CoA + H+ + NADPH <-> (S)-3-Hydroxybutanoyl-CoA + NADP+ | mitochondria | 1.1.1.157, 1.1.1.35 | Cre12.g534350.t1.2 | -
3-Hydroxybutanoyl-CoA:NAD+ oxidoreductase, mitochondria | (S)-3-Hydroxybutanoyl-CoA + NAD+ -> Acetoacetyl-CoA + H+ + NADH | mitochondria | - | Cre16.g695050.t1.2 or Cre03.g190850.t1.2 | -

Subsystem: Butanoate metabolism